Riboflavin metabolism in Propionibacterium acnes C1
Subsystem of Path2Models BMID000000142793, a genome-scale metabolic model of Propionibacterium acnes C1. It holds 9 reactions and 5 genes.
The model assigns no subsystems; reactions are grouped by the KEGG pathway of their KEGG reaction, so a group may be only a fragment of its pathway. Arrows are two-way because the pipeline did not curate directions.

1. ATP:FMN adenylyltransferase, EC 2.7.7.2
   H(+) + ATP + flavin mononucleotide <=> diphosphate(3-) + FAD  (intracellular)
   Genes: PAC1_07770

2. GTP 7,8-8,9-dihydrolase (diphosphate-forming), EC 3.5.4.25
   3 H2O + GTP <=> 2 H(+) + diphosphate(3-) + formate + 2,5-diamino-4-hydroxy-6-(5-phosphonatoribosylamino)pyrimidine(3-)  (intracellular)
   Genes: PAC1_09000

3. 2,5-Diamino-6-hydroxy-4-(5-phosphoribosylamino)-pyrimidine 2-aminohydrolase, EC 3.5.4.26
   H(+) + H2O + 2,5-diamino-4-hydroxy-6-(5-phosphonatoribosylamino)pyrimidine(3-) <=> NH4(+) + 5-amino-6-(5-phospho-D-ribosylamino)uracil  (intracellular)
   Genes: PAC1_09010

4. 5-amino-6-(5-phosphoribitylamino)uracil:NADP+ 1'-oxidoreductase, EC 1.1.1.193
   H(+) + 5-amino-6-(5-phospho-D-ribosylamino)uracil + NADPH <=> 5-amino-6-(5-phospho-D-ribitylamino)uracil + NADP(+)  (intracellular)
   Genes: PAC1_09010

5. D-ribulose 5-phosphate formate-lyase (L-3,4-dihydroxybutan-2-one 4-phosphate-forming), EC 4.1.99.12
   H(+) + 1-deoxy-L-glycero-tetrulose 4-phosphate + formate <=> D-ribulose 5-phosphate(2-)  (intracellular)
   Genes: PAC1_09000

6. ATP:riboflavin 5'-phosphotransferase, EC 2.7.1.26
   H(+) + flavin mononucleotide + ADP <=> riboflavin + ATP  (intracellular)
   Genes: PAC1_07770

7. 6,7-Dimethyl-8-(1-D-ribityl)lumazine:6,7-dimethyl-8-(1-D-ribityl)lumazine 2,3-butanediyltransferase, EC 2.5.1.9
   H(+) + riboflavin + 5-amino-6-(D-ribitylamino)uracil <=> H(+) + 2 6,7-dimethyl-8-(1-D-ribityl)lumazine  (intracellular)
   Genes: PAC1_09005

8. 5-amino-6-(D-ribitylamino)uracil butanedionetransferase, EC 2.5.1.78, 2.5.1.9
   H(+) + 6,7-dimethyl-8-(1-D-ribityl)lumazine + 2 H2O + phosphate <=> H(+) + 1-deoxy-L-glycero-tetrulose 4-phosphate + 5-amino-6-(D-ribitylamino)uracil  (intracellular)
   Genes: PAC1_08995

9. CTP:riboflavin 5'-phosphotransferase, EC 2.7.1.161
   H(+) + CDP + flavin mononucleotide <=> riboflavin + CTP(3-)  (intracellular)
   Genes: PAC1_07770